One subsystem of m9-EX_glc_e:7.44Context_Model (extrevaro/e-merlin), a genome-scale metabolic model of Pseudomonas putida KT2440: 6 reactions and 4 genes.
The model file names no subsystems; reactions are grouped by the subsystem or pathway that their identifiers have in BiGG, VMH, KEGG or MetaCyc, so a group may be only a fragment of its pathway.

reaction | equation | compartment | EC | gene rule | PMID
Peptide pqqA ligase  glutamate tyrosine ligase | Peptide pqqA from Pseudomonas putida MWTKPAYTDLRIGFEVTMYFANR → 2 H+ + Peptide pqqA from pseudomonas cycled | cytosol | - | PP_0376 and PP_0380 | -
PqqF endopeptidase | 4 H2O + Peptide pqqA from pseudomonas cycled → 2 amino 4 5 2 amino 2 carboxylatoethyl 2 hydroxyphenylpentanedioate + Tripeptide derivated from pqq biosynthesis | cytosol | - | PP_0381 | -
Pyrroloquinolone quinone biosynthesis  3pqq | 2 amino 4 5 2 amino 2 carboxylatoethyl 2 hydroxyphenylpentanedioate ⇌ 2 amino 4 3 2 amino 2 carboxylatoethyl 6 oxocyclohexa 1 4 dien 1 ylpentanedioate | cytosol | - | - | -
Pyrroloquinoline quinone biosynthesis  2pqq | 2 amino 4 3 2 amino 2 carboxylatoethyl 6 oxocyclohexa 1 4 dien 1 ylpentanedioate ⇌ 6 2 amino 2 carboxylatoethyl 1 2 3 4 tetrahydroquinoline 2 4 dicarboxylate + H2O | cytosol | - | - | -
Pyrroloquinoline quinone biosynthesis  1pqq | 6 2 amino 2 carboxylatoethyl 1 2 3 4 tetrahydroquinoline 2 4 dicarboxylate + O2 ⇌ 6 2 amino 2 carboxylatoethyl 7 hydroxy 8 oxo 1 2 3 4 7 8 hexahydroquinoline 2 4 dicarboxylate | cytosol | - | - | -
Pyrroloquinoline quinone synthase | 6 2 amino 2 carboxylatoethyl 7 hydroxy 8 oxo 1 2 3 4 7 8 hexahydroquinoline 2 4 dicarboxylate + 3 O2 ⇌ 2 Hydrogen peroxide + 2 H2O + Reduced pyrroloquinoline-quinone | cytosol | - | PP_0378 | -

Genes: PP_0376, PP_0380, PP_0381, PP_0378

Subsystem: Cofactor and Prosthetic Group Biosynthesis,  Pyrroloquinoline quinone biosynthesis